# Cardiolipin Biosynthesis CL(16:1(9Z)/22:5(7Z,10Z,13Z,16Z,19Z)/16:1(9Z)/22:6(4Z,7Z,10Z,13Z,16Z,19Z)) (SMP0093323, PW094344)

Organism: Rattus norvegicus
Category: Metabolic

## Summary
Cardiolipin (CL) is an important component of the inner mitochondrial membrane where it constitutes about 20% of the total lipid composition. It is essential for the optimal function of numerous enzymes that are involved in mitochondrial energy metabolism (Wikipedia). Cardiolipin biosynthesis occurs mainly in the mitochondria, but there also exists an alternative synthesis route for CDP-diacylglycerol that takes place in the endoplasmic reticulum. This second route may supplement this pathway. All membrane-localized enzymes are coloured dark green in the image. First, dihydroxyacetone phosphate (or glycerone phosphate) from glycolysis is used by the cytosolic enzyme glycerol-3-phosphate dehydrogenase [NAD(+)] to synthesize sn-glycerol 3-phosphate. Second, the mitochondrial outer membrane enzyme glycerol-3-phosphate acyltransferase esterifies an acyl-group to the sn-1 position of sn-glycerol 3-phosphate to form 1-acyl-sn-glycerol 3-phosphate (lysophosphatidic acid or LPA). Third, the enzyme 1-acyl-sn-glycerol-3-phosphate acyltransferase converts LPA into phosphatidic acid (PA or 1,2-diacyl-sn-glycerol 3-phosphate) by esterifying an acyl-group to the sn-2 position of the glycerol backbone. PA is then transferred to the inner mitochondrial membrane to continue cardiolipin synthesis. Fourth, magnesium-dependent phosphatidate cytidylyltransferase catalyzes the conversion of PA into CDP-diacylglycerol. Fifth, CDP-diacylglycerol--glycerol-3-phosphate 3-phosphatidyltransferase synthesizes phosphatidylglycerophosphate (PGP). Sixth, phosphatidylglycerophosphatase and protein-tyrosine phosphatase dephosphorylates PGP to form phosphatidylglycerol (PG). Last, cardiolipin synthase catalyzes the synthesis of cardiolipin by transferring a phosphatidyl group from a second CDP-diacylglycerol to PG. It requires a divalent metal cation cofactor.

## Steps
1. NADH + Dihydroxyacetone phosphate + Hydrogen Ion => NAD + Glycerol 3-phosphate; catalyst: Glycerol-3-phosphate dehydrogenase [NAD(+)], cytoplasmic (Gpd1l)
2. Palmitoleyl-CoA + Glycerol 3-phosphate => Coenzyme A + LPA(16:1(9Z)/0:0); catalyst: Glycerol-3-phosphate acyltransferase 2, mitochondrial (Gpat2)
3. Clupanodonoyl-CoA + LPA(16:1(9Z)/0:0) => Coenzyme A + PA(16:1(9Z)/22:5(7Z,10Z,13Z,16Z,19Z)); catalyst: 1-acylglycerol-3-phosphate O-acyltransferase 1
4. Transport: PA(16:1(9Z)/22:5(7Z,10Z,13Z,16Z,19Z)) [Mitochondrial Outer Membrane] => PA(16:1(9Z)/22:5(7Z,10Z,13Z,16Z,19Z)) [Mitochondrial Inner Membrane]
5. PA(16:1(9Z)/22:5(7Z,10Z,13Z,16Z,19Z)) + Cytidine triphosphate => Pyrophosphate + CDP-DG(16:1(9Z)/22:5(7Z,10Z,13Z,16Z,19Z)); catalyst: Phosphatidate cytidylyltransferase (Cds2); EC 2.7.7.41
6. Glycerol 3-phosphate + CDP-DG(16:1(9Z)/22:5(7Z,10Z,13Z,16Z,19Z)) => Cytidine monophosphate + PGP(16:1(9Z)/22:5(7Z,10Z,13Z,16Z,19Z)); catalyst: CDP-diacylglycerol--glycerol-3-phosphate 3-phosphatidyltransferase (Pgs1); EC 2.7.8.5
7. PGP(16:1(9Z)/22:5(7Z,10Z,13Z,16Z,19Z)) + Water => PG(16:1(9Z)/22:5(7Z,10Z,13Z,16Z,19Z)) + Phosphate; catalyst: Phosphatidylglycerophosphatase and protein-tyrosine phosphatase 1 (Ptpmt1)
8. CDP-DG(16:1(9Z)/22:6(4Z,7Z,10Z,13Z,16Z,19Z)) + PG(16:1(9Z)/22:5(7Z,10Z,13Z,16Z,19Z)) => Cytidine monophosphate + CL(16:1(9Z)/22:5(7Z,10Z,13Z,16Z,19Z)/16:1(9Z)/22:6(4Z,7Z,10Z,13Z,16Z,19Z)); catalyst: Cardiolipin synthase (CMP-forming) (Crls1)

## Linked pathways
Glycolysis via Dihydroxyacetone phosphate

## Proteins
Phosphatidate cytidylyltransferase (Cds2, G3V8W2); Phosphatidylglycerophosphatase and protein-tyrosine phosphatase 1 (Ptpmt1, G3V7B6); CDP-diacylglycerol--glycerol-3-phosphate 3-phosphatidyltransferase (Pgs1, D4A5W8); Cardiolipin synthase (CMP-forming) (Crls1, Q5U2V5); Glycerol-3-phosphate dehydrogenase [NAD(+)] (Gpd1l, D3ZAP9); Glycerol-3-phosphate acyltransferase 2, mitochondrial (Gpat2, D3ZI76); 1-acylglycerol-3-phosphate O-acyltransferase 1

## Metabolites
CDP-DG(16:1(9Z)/22:5(7Z,10Z,13Z,16Z,19Z)); CDP-DG(16:1(9Z)/22:6(4Z,7Z,10Z,13Z,16Z,19Z)); CL(16:1(9Z)/22:5(7Z,10Z,13Z,16Z,19Z)/16:1(9Z)/22:6(4Z,7Z,10Z,13Z,16Z,19Z)); Clupanodonoyl-CoA; Coenzyme A; Cytidine monophosphate; Cytidine triphosphate; Dihydroxyacetone phosphate; Glycerol 3-phosphate; Hydrogen Ion; LPA(16:1(9Z)/0:0); NAD; NADH; PA(16:1(9Z)/22:5(7Z,10Z,13Z,16Z,19Z)); PG(16:1(9Z)/22:5(7Z,10Z,13Z,16Z,19Z)); PGP(16:1(9Z)/22:5(7Z,10Z,13Z,16Z,19Z)); Palmitoleyl-CoA; Phosphate; Pyrophosphate; Water